Path2Models BMID000000142129: genome-scale metabolic model of Streptococcus suis ST1
Generated automatically from KEGG and MetaCyc with the SuBliMinaL Toolbox for the Path2Models project (PMID 24180668). The file also holds 705 placeholder transport steps without genes, one for each metabolite, which are not listed.

The model has 698 reactions, 1353 metabolites and 378 genes. Metabolites by compartment: intracellular 661, extracellular 659, biomass 33.
The model assigns no subsystems; reactions are grouped by the KEGG pathway of their KEGG reaction, so a group may be only a fragment of its pathway. Arrows are two-way because the pipeline did not curate directions.

Subsystems (reactions, genes):
- Purine metabolism: 77, 51
- Pyrimidine metabolism: 66, 44
- Fatty acid biosynthesis: 42, 11
- Glycolysis / Gluconeogenesis: 41, 33
- Amino sugar and nucleotide sugar metabolism: 34, 35
- Galactose metabolism: 29, 23
- Pyruvate metabolism: 26, 24
- Cysteine and methionine metabolism: 26, 16
- Valine, leucine and isoleucine biosynthesis: 24, 11
- Aminoacyl-tRNA biosynthesis: 24, 25
- One carbon pool by folate: 23, 11
- Starch and sucrose metabolism: 22, 21
- Alanine, aspartate and glutamate metabolism: 22, 15
- Phenylalanine, tyrosine and tryptophan biosynthesis: 21, 11
- Citrate cycle (TCA cycle): 20, 13
- Arginine and proline metabolism: 20, 12
- Pentose phosphate pathway: 19, 20
- Glycine, serine and threonine metabolism: 19, 18
- Methane metabolism: 17, 23
- Carbon fixation pathways in prokaryotes: 17, 24
- Folate biosynthesis: 17, 7
- Carbon fixation in photosynthetic organisms: 15, 12
- Reactions with no subsystem: 15, 22
- Lysine biosynthesis: 15, 13
- Peptidoglycan biosynthesis: 15, 12
- Fructose and mannose metabolism: 13, 14
- Terpenoid backbone biosynthesis: 13, 11
- Glycerophospholipid metabolism: 13, 10
- Valine, leucine and isoleucine degradation: 12, 8
- Pantothenate and CoA biosynthesis: 12, 11
- Glycerolipid metabolism: 11, 11
- Nicotinate and nicotinamide metabolism: 11, 7
- Glyoxylate and dicarboxylate metabolism: 9, 8
- Pentose and glucuronate interconversions: 9, 8
- Selenocompound metabolism: 9, 7
- Butanoate metabolism: 8, 13
- Cyanoamino acid metabolism: 8, 5
- Nitrogen metabolism: 8, 4
- Vitamin B6 metabolism: 8, 4
- Biotin metabolism: 8, 5
- Streptomycin biosynthesis: 7, 7
- Glutathione metabolism: 6, 6
- Propanoate metabolism: 6, 10
- D-Glutamine and D-glutamate metabolism: 6, 5
- Phenylalanine metabolism: 6, 3
- Ascorbate and aldarate metabolism: 5, 9
- Biosynthesis of unsaturated fatty acids: 5, 5
- C5-Branched dibasic acid metabolism: 5, 6
- Thiamine metabolism: 5, 5
- Inositol phosphate metabolism: 4, 2
- Sulfur metabolism: 4, 4
- Tyrosine metabolism: 4, 3
- Taurine and hypotaurine metabolism: 4, 4
- Polyketide sugar unit biosynthesis: 4, 4
- Porphyrin and chlorophyll metabolism: 4, 3
- Fatty acid degradation: 3, 3
- Benzoate degradation: 3, 3
- Ubiquinone and other terpenoid-quinone biosynthesis: 3, 2
- Glucosinolate biosynthesis: 3, 2
- D-Alanine metabolism: 3, 4
- Riboflavin metabolism: 3, 1
- Glycosaminoglycan degradation: 3, 2
- Synthesis and degradation of ketone bodies: 2, 2
- Tryptophan metabolism: 2, 2
- Novobiocin biosynthesis: 2, 2
- Isoquinoline alkaloid biosynthesis: 2, 1
- Tropane, piperidine and pyridine alkaloid biosynthesis: 2, 1
- Styrene degradation: 2, 1
- Dioxin degradation: 2, 2
- Xylene degradation: 2, 2
- Phosphonate and phosphinate metabolism: 2, 2
- Arachidonic acid metabolism: 2, 1
- Chloroalkane and chloroalkene degradation: 2, 2
- Naphthalene degradation: 2, 2
- Aminobenzoate degradation: 2, 2
- Lipoic acid metabolism: 2, 2
- Glycosphingolipid biosynthesis - ganglio series: 2, 1
- Retinol metabolism: 2, 1
- Fatty acid elongation: 1, 1
- Lysine degradation: 1, 1
- Butirosin and neomycin biosynthesis: 1, 1
- Biosynthesis of vancomycin group antibiotics: 1, 1
- Tetracycline biosynthesis: 1, 4
- Aflatoxin biosynthesis: 1, 4
- Histidine metabolism: 1, 1
- Zeatin biosynthesis: 1, 1
- Phenylpropanoid biosynthesis: 1, 2
- Biosynthesis of ansamycins: 1, 3

Biomass reaction BIOMASS_REACTION: glycine + L-tyrosine zwitterion + L-aspartate(1-) + L-lysinium(1+) + L-threonine zwitterion + L-isoleucine zwitterion + L-leucine zwitterion + L-valine zwitterion + L-argininium(1+) + L-asparagine zwitterion + glutamate(1-) + L-glutamine zwitterion + L-proline + L-histidine zwitterion + L-alanine zwitterion + L-serine + L-cysteine zwitterion + L-methionine zwitterion + L-phenylalanine + L-tryptophan zwitterion + AMP + GMP(3-) + CMP + UMP(2-) + dAMP + dGMP(2-) + dCMP(2-) + dTMP + glycogen + ATP => ADP + phosphate + biomass